A KEGG organism pathway
Organism: Mycolicibacterium sp. ELW1
Genes are placed on KEGG's reference pathway by orthology. The organism may not use every step.
Only part of this genome's gene assignments is listed here.

## Reaction sequence 1 (genes listed for only part of it)
1. alpha-D-Glucose => alpha-D-Glucose 6-phosphate. Polyphosphate + alpha-D-Glucose <=> Polyphosphate + alpha-D-Glucose 6-phosphate (R02189, EC 2.7.1.63). Catalysed by polyphosphate glucokinase: ppgK (ACRDU6_21500).
2. alpha-D-Glucose 6-phosphate => D-Glucose 1-phosphate. D-Glucose 1-phosphate <=> alpha-D-Glucose 6-phosphate (R00959, EC 5.4.2.2). Catalysed by phosphoglucomutase: pgm (ACRDU6_24025).
3. D-Glucose 1-phosphate => UDP-glucose. Reaction R00289.

## Reaction sequence 2 (genes listed for only part of it)
1. D-Fructose 6-phosphate => D-Glucosamine 6-phosphate. Reaction R00768.
2. D-Glucosamine 6-phosphate => alpha-D-Glucosamine 1-phosphate. Reaction R02060.
3. alpha-D-Glucosamine 1-phosphate => N-Acetyl-alpha-D-glucosamine 1-phosphate. Acetyl-CoA + alpha-D-Glucosamine 1-phosphate <=> CoA + N-Acetyl-alpha-D-glucosamine 1-phosphate (R05332, EC 2.3.1.157). Catalysed by bifunctional UDP-N-acetylglucosamine pyrophosphorylase / glucosamine-1-phosphate N-acetyltransferase: glmU (ACRDU6_26695).
4. N-Acetyl-alpha-D-glucosamine 1-phosphate => UDP-N-acetyl-alpha-D-glucosamine. UTP + N-Acetyl-alpha-D-glucosamine 1-phosphate <=> Diphosphate + UDP-N-acetyl-alpha-D-glucosamine (R00416, EC 2.7.7.23). Catalysed by bifunctional UDP-N-acetylglucosamine pyrophosphorylase / glucosamine-1-phosphate N-acetyltransferase: glmU.

## Further reactions
D-Glucose 1-phosphate => ADP-glucose. ATP + D-Glucose 1-phosphate <=> Diphosphate + ADP-glucose (R00948, EC 2.7.7.27). Catalysed by glucose-1-phosphate adenylyltransferase: glgC (ACRDU6_10985).

This pathway is Biosynthesis of nucleotide sugars - Mycolicibacterium sp. ELW1.
KEGG pathway myce01250
Class: Pathway map

## Modules complete in this genome
UDP-Glc biosynthesis, Glc => UDP-Glc (M00549)
UDP-GlcNAc biosynthesis, prokaryotes, Fru-6P => UDP-GlcNAc (M00909)
UDP-MurNAc biosynthesis, Fru-6P => UDP-MurNAc (M00995)
